One subsystem of ecoli_k12-draft (kshitijtandon/fisabio-gapseq-workshop), a genome-scale metabolic model of an organism or community that the file does not name: 22 reactions and 13 genes.

reaction | equation | compartment | EC | gene rule | PMID
pyruvate:thiamin diphosphate acetaldehydetransferase (decarboxylating) | H+ + Pyruvate + TPP => CO2 + 2-Hydroxyethyl-ThPP | cytosol | 1.2.4.1 | NP_414620.1 and NP_414656.1 and (NP_415040.1 or NP_415392.1 or NP_418127.1 or YP_025294.2) | -
Ethanol:NAD+ oxidoreductase | NAD + Ethanol <=> H+ + NADH + Acetaldehyde | cytosol | 1.1.1.1 | NP_415757.1 | -
(2R,3S)-3-methylmalate:NAD+ oxidoreductase | NAD + D-erythro-3-Methylmalate => CO2 + NADH + 2-Oxobutyrate | cytosol | 1.1.1.85 | NP_414615.4 or NP_416314.1 | -
Glycerol:NAD+ oxidoreductase | NAD + Glycerol <=> H+ + NADH + D-Glyceraldehyde | cytosol | 1.1.1.1 | NP_415757.1 or NP_417485.4 | -
Retinol:NAD+ oxidoreductase | NAD + Retinol <=> H+ + NADH + Retinal | cytosol | 1.1.1.1 | NP_415757.1 | -
Propane-1,3-diol:NAD+ 1-oxidoreductase | H+ + NADH + Propanal <=> NAD + Optal | cytosol | 1.1.1.1 | NP_415757.1 or NP_416948.4 or NP_417279.2 or YP_026233.1 | -
Phenylethylalcohol:NAD+ oxidoreductase | NAD + 2-phenylethanol <=> H+ + NADH + alpha-Tolualdehyde | cytosol | 1.1.1.1 | NP_415757.1 | -
(3S)-3-Methyl-2-oxopentanoate carboxy-lyase | H+ + 3MOP => CO2 + 2-Methylbutanal | cytosol | 4.1.1.72 | - | -
4-Hydroxyphenylethanol:NAD+ oxidoreductase | NAD + Tyrosol <=> H+ + NADH + 4-Hydroxyphenylacetaldehyde | cytosol | 1.1.1.1 | NP_415757.1 | -
3-Isopropylmalate:NAD+ oxidoreductase | NAD + 3-Isopropylmalate <=> H+ + NADH + 2-isopropyl-3-oxosuccinate | cytosol | 1.1.1.85 | NP_414615.4 or NP_416314.1 | -
rxn03282 | NAD + 5beta-Cholestane-3alpha,7alpha,26-triol <=> H+ + NADH + 3alpha,7alpha-Dihydroxy-5beta-cholestan-26-al | cytosol | 1.1.1.1 | NP_415757.1 | -
3,4-Dihydroxyphenylethyleneglycol:NAD+ oxidoreductase | NAD + 3,4-Dihydroxyphenylethyleneglycol <=> H+ + NADH + 3,4-Dihydroxymandelaldehyde | cytosol | 1.1.1.1 | NP_415757.1 | -
3-Methylbutanol:NAD(P) oxidoreductase | NAD + Isoamyl alcohol <=> H+ + NADH + 3-Methylbutanal | cytosol | 1.1.1.1 | NP_415757.1 | -
1-hydroxymethylnaphthalene:NAD+ oxidoreductase | NAD + 1-Naphthalenemethanol <=> H+ + NADH + 1-Naphthaldehyde | cytosol | 1.1.1.1 | NP_415757.1 | -
(2-naphthyl)methanol:NAD+ oxidoreductase | NAD + (2-Naphthyl)methanol <=> H+ + NADH + 2-Naphthaldehyde | cytosol | 1.1.1.1 | NP_415757.1 | -
Trichloroethanol:NAD+ oxidoreductase | H+ + NADH + Chloral hydrate => H2O + NAD + Trichloroethanol | cytosol | 1.1.1.1 | NP_415757.1 | -
3-isopropylmalate dehydrogenase | NAD + 3-Isopropylmalate => CO2 + NADH + 4MOP | cytosol | 1.1.1.85 | NP_414615.4 or NP_416314.1 | -
alcophosphamide:NAD+ oxidoreductase | H+ + NADH + Aldophosphamide <=> NAD + Alcophosphamide | cytosol | 1.1.1.1 | NP_415757.1 | -
2-phenyl-1,3-propanediol monocarbamate:NAD+ oxidoreductase | NAD + 2-Phenyl-1,3-propanediol monocarbamate <=> H+ + NADH + 3-Carbamoyl-2-phenylpropionaldehyde | cytosol | 1.1.1.1 | NP_415757.1 | -
4-hydroxy-5-phenyltetrahydro-1,3-oxazin-2-one:NAD+ oxidoreductase | NAD + 4-Hydroxy-5-phenyltetrahydro-1,3-oxazin-2-one <=> H+ + NADH + 5-Phenyl-1,3-oxazinane-2,4-dione | cytosol | 1.1.1.1 | NP_415757.1 | -
trans-3-Chloro-2-propene-1-ol:NAD+ oxidoreductase | NAD + trans-3-Chloro-2-propene-1-ol <=> H+ + NADH + 3-Chloroallyl aldehyde | cytosol | 1.1.1.1 | NP_415757.1 | -
cis-3-Chloro-2-propene-1-ol:NAD+ oxidoreductase | NAD + cis-3-Chloro-2-propene-1-ol <=> H+ + NADH + cis-3-Chloroallyl aldehyde | cytosol | 1.1.1.1 | NP_415757.1 | -

Subsystem: butanol and isobutanol biosynthesis (engineered)